C_beijerinckii_13821 (DriesClose/Validation-PaRMMoSaHN): 6-hydroxymethyl-dihydropterin diphosphate biosynthesis III (Chlamydia)
Organism: an organism or community that the file does not name
4 reactions and 2 genes.

- 3 H2O + GTP → PPi + 3 H+ + Formate + 2,5-Diamino-6-(5'-phosphoribosylamino)-4-pyrimidineone in the cytosol. GTP 7,8-8,9-dihydrolase (diphosphate-forming) (EC 3.5.4.25), encoded by EGBHEG_19800. KEGG R00425; MetaNetX MNXR100455.
- Dihydroneopterin → Glycolaldehyde + 6-hydroxymethyl dihydropterin in the cytosol. 2-amino-4-hydroxy-6-(D-erythro-1,2,3-trihydroxypropyl)-7,8-dihydropteridine glycolaldehyde-lyase (EC 4.1.2.25), encoded by EGBHEG_23985. MetaNetX MNXR97415.
- ATP + 6-hydroxymethyl dihydropterin → H+ + AMP + 2-Amino-4-hydroxy-6-hydroxymethyl-7-8-dihydropteridinediphosphate in the cytosol. ATP:2-amino-4-hydroxy-6-hydroxymethyl-7,8-dihydropteridine 6'-pyrophosphotransferase (EC 2.7.6.3), encoded by EGBHEG_23985. KEGG R03503; MetaNetX MNXR100694.
- ATP + 2-amino-6-[1-hydroxyethyl]-7-methyl-7,8-dihydropterin → 2 H+ + AMP + [1-(2-amino-7-methyl-4-oxo-7,8-dihydro-3H-pteridin-6-yl)]ethyl diphosphate in the cytosol. 2-amino-4-hydroxy-6-hydroxymethyldihydropteridine diphosphokinase (EC 2.7.6.3), encoded by EGBHEG_23985.